1382926.3 (emmamglass/PATHGENN): Glutathione metabolism
Organism: Helicobacter pylori oki828
9 reactions and 5 genes.
The model file names no subsystems; reactions are grouped by the subsystem or pathway that their identifiers have in BiGG, VMH, KEGG or MetaCyc, so a group may be only a fragment of its pathway.
Identifiers like hpye:HPOKI154_04255 are KEGG genes, often of other species, which seem to stand in for this genome's matching genes.

reaction | equation | compartment | EC | gene rule | PMID
rxn12049_c: S-adenosylmethioninamine:cadaverine 3-aminopropyltransferase | Cadaverine + S-Adenosylmethioninamine <-> Aminopropylcadaverine + H+ + 5-Methylthioadenosine | cytosol | 2.5.1.16 | hpye:HPOKI154_04255 | -
rxn33806_c: Isocitrate Dehydrogenase (Nadp+) | NADP + Isocitrate -> NADPH + CO2 + 2-Oxoglutarate | cytosol | 1.1.1.42 | hpyh:HPOKI828_07905 | -
rxn11997_c: (5-Glutamyl)-peptide:amino-acid 5-glutamyltransferase | R-S-Glutathione + H2O <-> R-S-Cysteinylglycine + L-Glutamate | cytosol | 2.3.2.2 | hpyh:HPOKI828_05565 | -
rxn33431_c: Glutathione Gamma-Glutamylaminopeptidase | H2O + GSH <-> L-Glutamate + Cys-Gly | cytosol | 2.3.2.2, 3.4.19.13 | hpyh:HPOKI828_05565 | -
rxn32991_c: L-cysteinylglycine dipeptidase | Cys-Gly + H2O <-> Glycine + L-Cysteine | cytosol | 3.4.11.1, 3.4.11.2, 3.4.11.23 | hpyh:HPOKI828_02905 | -
rxn31689_c: Cytosol Aminopeptidase | R-S-Cysteinylglycine + H2O <-> R-S-Alanine + Glycine | cytosol | 3.4.11.1, 3.4.11.2, 3.4.11.23 | hpyh:HPOKI828_02905 | -
rxn05952_c: Glutathione:L-Amino-Acid 5-Glutamyltransferase | L-Amino acid + GSH <-> (5-L-Glutamyl)-L-amino acid + Cys-Gly | cytosol | 2.3.2.2 | hpyh:HPOKI828_05565 | -
rxn01403_c: gamma-L-Glutamyl-L-cysteinyl-glycine:spermidine ligase (ADP-forming) | ATP + GSH + Spermidine -> Glutathionylspermidine + ADP + Phosphate + H+ | cytosol | 6.3.1.8, 6.3.1.9 | phau:PH4a_10915 | -
rxn01404_c: gamma-L-Glutamyl-L-cysteinyl-glycine:spermidine amidase | H2O + Glutathionylspermidine <-> GSH + Spermidine | cytosol | 3.5.1.-, 3.5.1.78 | phau:PH4a_10915 | -

Genes: hpye:HPOKI154_04255, hpyh:HPOKI828_07905, phau:PH4a_10915, hpyh:HPOKI828_02905, hpyh:HPOKI828_05565